Drug metabolism in Homo sapiens (part 2 of 4)
Subsystem of blankName (saracardoso/Metabolic_Models), a genome-scale metabolic model of Homo sapiens. It holds 572 reactions and 55 genes.

- 3'-alpha,5'beta-dihydroxy-pravastatin / 3'-alpha5'beta6'beta-trihydroxy pravastatin [endoplasmic reticulum] => 3'-alpha,5'beta-dihydroxy-pravastatin / 3'-alpha5'beta6'beta-trihydroxy pravastatin [cytosol]. 35DHPVSitr, no gene assigned. Closed in the default model.
- 3'-alpha,5'beta-dihydroxy-pravastatin / 3'-alpha5'beta6'beta-trihydroxy pravastatin [cytosol] => 3'-alpha,5'beta-dihydroxy-pravastatin / 3'-alpha5'beta6'beta-trihydroxy pravastatin [extracellular]. 3-alpha-5-beta-dihydroxy pravastatin exit into portal blood, no gene assigned. PMID 11192473. Closed in the default model.
- HCO3- [cytosol] + 3'-alpha,5'beta-dihydroxy-pravastatin / 3'-alpha5'beta6'beta-trihydroxy pravastatin [extracellular] => HCO3- [extracellular] + 3'-alpha,5'beta-dihydroxy-pravastatin / 3'-alpha5'beta6'beta-trihydroxy pravastatin [cytosol]. uptake of 3-alpha-5-beta-dihydroxy pravastatin by hepatocytes, encoded by SLCO1B1 or SLCO2B1. PMID 17177112. Closed in the default model.
- H+ + NADPH + O2 + pravastatin => H2O + NADP+ + 3'-S-hydroxy-pravastatin in the endoplasmic reticulum. oxidation of pravastatin to 3-hydroxy pravastatin in hepatocytes (EC 1.14.13.-, 1.14.13.30), encoded by CYP3A4 or CYP4F2 or CYP4F3. PMID 9929499, 1680649, 9804052, 11192473. Closed in the default model.
- 3'-S-hydroxy-pravastatin [endoplasmic reticulum] => 3'-S-hydroxy-pravastatin [cytosol]. 3HPVSitr, no gene assigned. Closed in the default model.
- ATP [cytosol] + H2O [cytosol] + 3'-S-hydroxy-pravastatin [cytosol] => ADP [cytosol] + H+ [cytosol] + Pi [cytosol] + 3'-S-hydroxy-pravastatin [extracellular]. efflux of 3-S-hydroxy-pravastatin into bile, encoded by ABCC2 or ABCB11 or ABCG2. PMID 16714062, 17177112. Closed in the default model.
- 3'-S-hydroxy-pravastatin [cytosol] <=> 3'-S-hydroxy-pravastatin [extracellular]. 3-hydroxy pravastatin exit into portal blood, no gene assigned. PMID 11192473.
- HCO3- [cytosol] + 3'-S-hydroxy-pravastatin [extracellular] => HCO3- [extracellular] + 3'-S-hydroxy-pravastatin [cytosol]. uptake of 3-hydroxy pravastatin by hepatocytes, encoded by SLCO1B1 or SLCO2B1. PMID 17177112. Closed in the default model.
- ATP + CoA + 3'-S-hydroxy-pravastatin => AMP + PPi + 3'-S-hydroxy-pravastatin-CoA in the cytosol. 3HPVSCOAhc, no gene assigned.
- 3'-S-hydroxy-pravastatin-CoA [mitochondria] <=> 3'-S-hydroxy-pravastatin-CoA [cytosol]. 3HPVSCOAitm, no gene assigned.
- 3'-S-hydroxy-pravastatin-CoA [cytosol] => 3'-S-hydroxy-pravastatin-CoA [peroxisome]. 3HPVSCOAitx, no gene assigned. Closed in the default model.
- 2 CoA + 2 H2O + 2 NAD+ + O2 + 3'-S-hydroxy-pravastatin-CoA => 2 acetyl-CoA + 2 H+ + 2 H2O2 + 2 NADH + 3'-S-hydroxy-pravastatin-tetranor-CoA in the peroxisome. beta oxidation of 3-S-hydroxy-pravastatin-CoA to tetranor-CoA in hepatocytes, peroxisomes (EC 1.3.3.6, 4.2.1.17, 1.1.1.35, 2.3.1.16), encoded by ACAA1 or EHHADH or HSD17B4 or ACOX1. PMID 1680649. Closed in the default model.
- 3'-S-hydroxy-pravastatin-tetranor-CoA [peroxisome] => 3'-S-hydroxy-pravastatin-tetranor-CoA [cytosol]. 3HPVSTETCOAitx, no gene assigned. Closed in the default model.
- 6 H+ + NADPH + 5 SAH + pravastatin => 2 H2O + NADP+ + 5 SAM + desacyl dehydro-pravastatin in the endoplasmic reticulum. oxidation of pravastatin to desacyl pravastatin in hepatocytes (EC 1.14.13.-), encoded by CYP3A4. PMID 9929499, 1680649, 9804052, 11192474.
- desacyl dehydro-pravastatin [endoplasmic reticulum] <=> desacyl dehydro-pravastatin [cytosol]. DSPVSitr, no gene assigned.
- ATP [cytosol] + H2O [cytosol] + desacyl dehydro-pravastatin [cytosol] => ADP [cytosol] + H+ [cytosol] + Pi [cytosol] + desacyl dehydro-pravastatin [extracellular]. efflux of desacyl dehydro-pravastatin into bile, encoded by ABCC2 or ABCB11 or ABCG2. PMID 16714062, 17177112. Closed in the default model.
- desacyl dehydro-pravastatin [cytosol] <=> desacyl dehydro-pravastatin [extracellular]. exit of desacyl dehydro-pravastatin into hepatic vein, no gene assigned. PMID 1680649, 11192473, 9804052, 16714062, 18563955.
- UDP-glucuronate + pravastatin => H+ + UDP + pravastatin glucuronide in the endoplasmic reticulum. glucuronidation of pravastatin in hepatocytes, no gene assigned. PMID 1680649, 11950779. Closed in the default model.
- pravastatin glucuronide [endoplasmic reticulum] => pravastatin glucuronide [cytosol]. PVSGLUCitr, no gene assigned. Closed in the default model.
- ATP [cytosol] + H2O [cytosol] + pravastatin glucuronide [cytosol] => ADP [cytosol] + H+ [cytosol] + Pi [cytosol] + pravastatin glucuronide [extracellular]. efflux of pravastatin glucuronide into bile, encoded by ABCC2 or ABCB11 or ABCG2. PMID 16714062, 17177112. Closed in the default model.
- pravastatin glucuronide [cytosol] => pravastatin glucuronide [extracellular]. exit of pravastatin glucuronide into hepatic vein, no gene assigned. PMID 1680649, 11192473, 9804052, 16714062, 18563955. Closed in the default model.
- 2 H+ + 2 NADPH + 2 O2 + pravastatin => H2O2 + 2 NADP+ + triol metabolite of pravastatin in the endoplasmic reticulum. formation of triol metabolite of pravastatin in hepatocytes (EC 1.14.13.-), encoded by CYP3A4. PMID 9929499, 1680649, 9804052, 11192474. Closed in the default model.
- H+ + NADPH + O2 + triol metabolite of pravastatin => 2 H2O + NADP+ + 3-keto-5,6,-dihydroxy-pravastatin in the endoplasmic reticulum. oxidation of triol metabolite to 3-keto-5,6,-dihydroxy-pravastatin in hepatocytes (EC 1.14.13.-), encoded by CYP3A4. PMID 9929499, 1680649, 9804052, 11192474. Closed in the default model.
- 3-keto-5,6,-dihydroxy-pravastatin [endoplasmic reticulum] => 3-keto-5,6,-dihydroxy-pravastatin [cytosol]. 56DHPVSitr, no gene assigned. Closed in the default model.
- ATP [cytosol] + H2O [cytosol] + 3-keto-5,6,-dihydroxy-pravastatin [cytosol] => ADP [cytosol] + H+ [cytosol] + Pi [cytosol] + 3-keto-5,6,-dihydroxy-pravastatin [extracellular]. efflux of 3-keto-5,6,-dihydroxy-pravastatin into bile, encoded by ABCC2 or ABCB11 or ABCG2. PMID 16714062, 17177112. Closed in the default model.
- 3-keto-5,6,-dihydroxy-pravastatin [cytosol] => 3-keto-5,6,-dihydroxy-pravastatin [extracellular]. exit of 3-keto-5,6,-dihydroxy-pravastatin into hepatic vein, no gene assigned. PMID 1680649, 11192473, 9804052, 16714062, 18563955. Closed in the default model.
- triol metabolite of pravastatin [endoplasmic reticulum] => triol metabolite of pravastatin [cytosol]. TRIPVSitr, no gene assigned. Closed in the default model.
- ATP [cytosol] + H2O [cytosol] + triol metabolite of pravastatin [cytosol] => ADP [cytosol] + H+ [cytosol] + Pi [cytosol] + triol metabolite of pravastatin [extracellular]. efflux of triol metabolite of pravastatin into bile, encoded by ABCC2 or ABCB11 or ABCG2. PMID 16714062, 17177112. Closed in the default model.
- triol metabolite of pravastatin [cytosol] => triol metabolite of pravastatin [extracellular]. exit of triol metabolite of pravastatin into hepatic vein, no gene assigned. PMID 1680649, 11192473, 9804052, 16714062, 18563955. Closed in the default model.
- ATP [cytosol] + H2O [cytosol] + pitavastatin [cytosol] => ADP [cytosol] + H+ [cytosol] + Pi [cytosol] + pitavastatin [extracellular]. efflux of pitavastatin by BCRP from the enterocytes into lumen, encoded by ABCG2. Closed in the default model.
- pitavastatin [cytosol] <=> pitavastatin [extracellular]. efflux of pitavastatin from enterocytes into portal blood, no gene assigned. PMID 17721009, 17657716, 17086094.
- pitavastatin [cytosol] => pitavastatin [endoplasmic reticulum]. PTVSTitr, no gene assigned. Closed in the default model.
- 2 UDP-glucuronate + pitavastatin => 2 UDP + pitavastatin-glucuronide in the endoplasmic reticulum. glucuronidation of pitavastatin in hepatocytes (EC 2.4.1.17), encoded by UGT1A6 or UGT2B7 or UGT1A1 or UGT1A3 or UGT1A4. PMID 12519692, 15801541, 11950779. Closed in the default model.
- pitavastatin-glucuronide => 2 glucuronate + pitavastatin-lactone in the endoplasmic reticulum. spontaneous conversion of glucuronide to lactone form of pitavastatin in hepatocytes, no gene assigned. PMID 12519692, 15801541, 11950779. Closed in the default model.
- 2 H2O + pitavastatin-lactone => 2 H+ + pitavastatin in the endoplasmic reticulum. hydrolysis of latone to free acid form of pitavastatin in hepatocytes (EC 3.1.1.2), encoded by PON3. PMID 12519692, 15801541, 11950779. Closed in the default model.
- H+ + NADPH + 2 O2 + pitavastatin => H2O2 + NADP+ + pitavastatin-M13 in the endoplasmic reticulum. oxidation of pitavastatin to pitavastatin-M13 in hepatocytes (EC 1.14.13.-, 1.14.14.1), encoded by CYP2C9 or CYP2C8. PMID 12519692, 10077432. Closed in the default model.
- pitavastatin-M13 [endoplasmic reticulum] => pitavastatin-M13 [cytosol]. PTVSTM13itr, no gene assigned. Closed in the default model.
- pitavastatin-M13 [cytosol] => pitavastatin-M13 [extracellular]. PTVSTM13te, no gene assigned. Closed in the default model.
- O2 + pitavastatin => 2 H2O + pitavastatin-M3 in the endoplasmic reticulum. oxidation of pitavastatin to pitavastatin-M3 in hepatocytes (EC 1.14.13.-), encoded by CYP3A4. PMID 12519692, 10077432. Closed in the default model.
- pitavastatin-lactone [endoplasmic reticulum] => pitavastatin-lactone [cytosol]. PTVSTLACitr, no gene assigned. Closed in the default model.
- pitavastatin-lactone [cytosol] => pitavastatin-lactone [extracellular]. exit of pravastatin-lactone into hepatic vein, no gene assigned. PMID 12519692, 22356292. Closed in the default model.
- ATP [cytosol] + H2O [cytosol] + fluvastatin [cytosol] => ADP [cytosol] + H+ [cytosol] + Pi [cytosol] + fluvastatin [extracellular]. efflux of fluvastatin into bile for excretion into faeces, no gene assigned. Closed in the default model.
- fluvastatin [cytosol] <=> fluvastatin [extracellular]. efflux of fluvastatin from enterocytes into portal blood, no gene assigned. PMID 11368292.
- fluvastatin => threo-isomer of fluvastain in the cytosol. threo isomer formation of fluvastatin, no gene assigned. PMID 8104114. Closed in the default model.
- threo-isomer of fluvastain [cytosol] => threo-isomer of fluvastain [extracellular]. exit of threo-isomer of fluvastain into hepatic vein for excretion in urine, no gene assigned. PMID 8104114, 11368292. Closed in the default model.
- fluvastatin [cytosol] => fluvastatin [peroxisome]. FVSitx, no gene assigned. Closed in the default model.
- CoA + H2O + NAD+ + fluvastatin => acetyl-CoA + H+ + H2O2 + NADH + deoxy-fluvastatin-dinor in the peroxisome. formation of deoxy-fluvastatin-dinor (EC 1.3.3.6, 4.2.1.17, 1.1.1.35, 2.3.1.16), encoded by ACAA1 or EHHADH or HSD17B4 or ACOX1. PMID 9804052, 8104114. Closed in the default model.
- ATP + CoA + fluvastatin => AMP + PPi + fluvastatin-CoA form in the cytosol. FVSCOAhc, no gene assigned. Closed in the default model.
- fluvastatin-CoA form [cytosol] => fluvastatin-CoA form [peroxisome]. FVSCOAitx, no gene assigned. Closed in the default model.
- 4 CoA + 2 H2O + 4 NAD+ + NADPH + 2 O2 + fluvastatin-CoA form => 4 acetyl-CoA + 3 H+ + 2 H2O2 + 4 NADH + NADP+ + des-isoproylpropionic-acid-fluvastatin-CoA in the peroxisome. beta oxidation (4 cycles) & CYP oxidation of fluvastatin-CoA to des-isoproylpropionic-acid-fluvastatin-CoA in hepatocytes (EC 1.3.3.6, 4.2.1.17, 1.1.1.35, 2.3.1.16, 1.14.13.-), encoded by ACAA1 or EHHADH or HSD17B4 or CYP2C9 or ACOX1. PMID 9804052, 8104114. Closed in the default model.
- des-isoproylpropionic-acid-fluvastatin-CoA [peroxisome] => des-isoproylpropionic-acid-fluvastatin-CoA [cytosol]. PROFVSCOAitx, no gene assigned. Closed in the default model.
- H2O + 2 SAM + des-isoproylpropionic-acid-fluvastatin-CoA => CoA + 2 H+ + 2 SAH + des-isoproylpropionic-acid-fluvastatin in the cytosol. thioesterase/ hydrolase for release of des-isoproylpropionic-acid-fluvastatin in hepatocytes, no gene assigned. PMID 9804052, 8104114. Closed in the default model.
- des-isoproylpropionic-acid-fluvastatin [cytosol] => des-isoproylpropionic-acid-fluvastatin [extracellular]. exit of des-isoproylpropionic-acid-fluvastatin into hepatic vein, no gene assigned. PMID 8104114, 11368292. Closed in the default model.
- fluvastatin [cytosol] => fluvastatin [endoplasmic reticulum]. FVSitr, no gene assigned. Closed in the default model.
- H+ + NADPH + O2 + fluvastatin => H2O + NADP+ + 5-hydroxy-fluvastatin in the endoplasmic reticulum. oxidation of fluvastatin to 5-hydroxy-fluvastatin in hepatocytes (EC 1.14.13.-, 1.14.14.1), encoded by CYP2D6 or CYP2C9 or CYP2C8 or CYP3A4. PMID 10064574, 11368292, 8104114, 9804052. Closed in the default model.
- UDP-glucuronate + 5-hydroxy-fluvastatin => H+ + UDP + 5-hydroxy-fluvastatin-glucuronide in the endoplasmic reticulum. glucuronidation of 5-hydroxy-fluvastatin, no gene assigned. PMID 8104114. Closed in the default model.
- UDP-glucuronate + 5-hydroxy-fluvastatin => H+ + UDP + 6-hydroxy-fluvastatin-glucuronide in the endoplasmic reticulum. glucuronidation of 6-hydroxy-fluvastatin, no gene assigned. PMID 8104114. Closed in the default model.
- 5-hydroxy-fluvastatin [endoplasmic reticulum] => 5-hydroxy-fluvastatin [cytosol]. 5OHFVSitr, no gene assigned. Closed in the default model.
- ATP [cytosol] + H2O [cytosol] + 5-hydroxy-fluvastatin [cytosol] => ADP [cytosol] + H+ [cytosol] + Pi [cytosol] + 5-hydroxy-fluvastatin [extracellular]. efflux of 5-hydroxy-fluvastatin into bile for excretion into faeces, no gene assigned. Closed in the default model.
- H+ + NADPH + O2 + fluvastatin => H2O + NADP+ + 6-hydroxy-fluvastatin in the endoplasmic reticulum. oxidation of fluvastatin to 6-hydroxy-fluvastatin in hepatocytes (EC 1.14.13.-), encoded by CYP2C9. PMID 10064574, 11368292, 8104114, 9804052. Closed in the default model.
- 4 H+ + NADPH + O2 + 3 SAH + fluvastatin => H2O2 + NADP+ + 3 SAM + N-desisopropyl-fluvastatin in the endoplasmic reticulum. oxidation of fluvastatin to N-desisopropyl-fluvastatin in hepatocytes (EC 1.14.13.-), encoded by CYP2C9. PMID 10064574, 11368292, 8104114, 9804052. Closed in the default model.
- UDP-glucuronate + fluvastatin => H+ + UDP + fluvstatin-glucuronide in the endoplasmic reticulum. glucuronidation of fluvastatin, no gene assigned. PMID 15801541, 11950779, 8104114. Closed in the default model.
- fluvstatin-glucuronide => glucuronate + trans-lactone-fluvastatin in the endoplasmic reticulum. spontaneous conversion of glucuronide to trans-lactone-fluvastatin in hepatocytes, no gene assigned. PMID 15801541, 11950779, 8104114. Closed in the default model.
- H2O + trans-lactone-fluvastatin => fluvastatin in the endoplasmic reticulum. hydrolysis of lactone to fluvastatin in hepatocytes, no gene assigned. PMID 15801541, 11950779, 8104114. Closed in the default model.
- trans-lactone-fluvastatin [endoplasmic reticulum] => trans-lactone-fluvastatin [cytosol]. TLACFVSitr, no gene assigned. Closed in the default model.
- trans-lactone-fluvastatin [cytosol] => trans-lactone-fluvastatin [extracellular]. exit of trans-lactone-fluvastatin into hepatic vein for excretion in urine, no gene assigned. PMID 8104114, 11368292. Closed in the default model.
- H+ [extracellular] + atorvastatin-acid [extracellular] <=> H+ [cytosol] + atorvastatin-acid [cytosol]. uptake of atorvastatin by enterocytes by MCT1, encoded by SLC16A1. PMID 10751037, 14695265, 9639576.
- ATP [cytosol] + H2O [cytosol] + atorvastatin-acid [cytosol] => ADP [cytosol] + H+ [cytosol] + Pi [cytosol] + atorvastatin-acid [extracellular]. efflux of atorvastatin acid by P-gp from the enterocytes into lumen (EC 3.6.3.44), encoded by ABCB1. PMID 10751037, 15616150. Closed in the default model.
- atorvastatin-acid [extracellular] => atorvastatin-acid [cytosol]. passive diffusion of atorvastatin into enterocytes, no gene assigned. PMID 21710988, 14531725. Closed in the default model.
- ATP + atorvastatin-acid => AMP + PPi + atorvastatin-lactone in the cytosol. lactonization of atorvastatin in hepatocytes, no gene assigned. PMID 11038166, 14531725, 11950779. Closed in the default model.
- H2O + atorvastatin-lactone => H+ + atorvastatin-acid in the cytosol. conversion of lactone to acid form of atorvastatin in hepatocytes (EC 3.1.1.2), encoded by PON3. PMID 11038166, 14531725, 11950779. Closed in the default model.
- atorvastatin-acid [cytosol] => atorvastatin-acid [endoplasmic reticulum]. ATVACIDitr, no gene assigned. Closed in the default model.
- H+ + NADPH + O2 + atorvastatin-acid => H2O + NADP+ + 2-hydroxy-atorvastatin-acid / ortho-hydroxy-atorvastatin acid in the endoplasmic reticulum. oxidation of atorvastatin acid to 2-hydroxy-atorvastatin-acid in hepatocytes (EC 1.14.13.-, 1.14.14.1), encoded by CYP3A5 or CYP2C8 or CYP3A4. PMID 14531725, 9804052, 12036392, 15998357, 16388406, 18720283. Closed in the default model.
- UDP-glucuronate + 2-hydroxy-atorvastatin-acid / ortho-hydroxy-atorvastatin acid => UDP + 2-hydroxy-atorvastatin-acyl-glucuronide in the endoplasmic reticulum. glucuronidation of 2-hydroxy-atorvastatin-acid in hepatocytes (EC 2.4.1.17), encoded by UGT1A3 or UGT1A4. PMID 17470524, 16258024. Closed in the default model.
- 2-hydroxy-atorvastatin-acyl-glucuronide [endoplasmic reticulum] => 2-hydroxy-atorvastatin-acyl-glucuronide [cytosol]. 2HATVACIDGLUCitr, no gene assigned. Closed in the default model.
- ATP [cytosol] + H2O [cytosol] + 2-hydroxy-atorvastatin-acyl-glucuronide [cytosol] => ADP [cytosol] + H+ [cytosol] + Pi [cytosol] + 2-hydroxy-atorvastatin-acyl-glucuronide [extracellular]. efflux of 2-hydroxy-atorvastatin-acyl-glucuronide into bile, encoded by ABCC2 or ABCB1. PMID 17470524, 16258024. Closed in the default model.
- 2-hydroxy-atorvastatin-acid / ortho-hydroxy-atorvastatin acid [endoplasmic reticulum] => 2-hydroxy-atorvastatin-acid / ortho-hydroxy-atorvastatin acid [cytosol]. 2HATVACIDitr, no gene assigned. Closed in the default model.
- ATP + 2-hydroxy-atorvastatin-acid / ortho-hydroxy-atorvastatin acid => AMP + PPi + 2-hydroxy-atorvastatin-lactone / ortho-hydroxy-atorvastatin lactone in the cytosol. conversion of 2-hydroxy-atorvastatin-acid to its lactone form in hepatocytes, no gene assigned. PMID 11038166, 14531725, 11950779. Closed in the default model.
- H2O + 2-hydroxy-atorvastatin-lactone / ortho-hydroxy-atorvastatin lactone => H+ + 2-hydroxy-atorvastatin-acid / ortho-hydroxy-atorvastatin acid in the cytosol. conversion of 2-hydroxy-atorvastatin-lactone to its acid form in hepatocytes (EC 3.1.1.2), encoded by PON3. PMID 11038166, 14531725, 11950779. Closed in the default model.
- ATP [cytosol] + H2O [cytosol] + 2-hydroxy-atorvastatin-acid / ortho-hydroxy-atorvastatin acid [cytosol] => ADP [cytosol] + H+ [cytosol] + Pi [cytosol] + 2-hydroxy-atorvastatin-acid / ortho-hydroxy-atorvastatin acid [extracellular]. efflux of 2-hydroxy-atorvastatin-acid into bile, encoded by ABCC2 or ABCB1. PMID 17470524, 16258024. Closed in the default model.
- HCO3- [cytosol] + 2-hydroxy-atorvastatin-acid / ortho-hydroxy-atorvastatin acid [extracellular] => HCO3- [extracellular] + 2-hydroxy-atorvastatin-acid / ortho-hydroxy-atorvastatin acid [cytosol]. uptake of 2-hydroxy-atorvastatin-acid into hepatocytes, encoded by SLCO1B1 or SLCO2B1. Closed in the default model.
- 2-hydroxy-atorvastatin-acid / ortho-hydroxy-atorvastatin acid [cytosol] => 2-hydroxy-atorvastatin-acid / ortho-hydroxy-atorvastatin acid [extracellular]. efflux of 2-hydroxy-atorvastatin-acid into portal blood, no gene assigned. PMID 14531725, 9804052, 12036392, 18720283. Closed in the default model.
- ATP [cytosol] + H2O [cytosol] + 2-hydroxy-atorvastatin-lactone / ortho-hydroxy-atorvastatin lactone [cytosol] => ADP [cytosol] + H+ [cytosol] + Pi [cytosol] + 2-hydroxy-atorvastatin-lactone / ortho-hydroxy-atorvastatin lactone [extracellular]. efflux of 2-hydroxy-atorvastatin-lactone into bile, encoded by ABCC2 or ABCB1. PMID 17470524, 16258024. Closed in the default model.
- HCO3- [cytosol] + 2-hydroxy-atorvastatin-lactone / ortho-hydroxy-atorvastatin lactone [extracellular] => HCO3- [extracellular] + 2-hydroxy-atorvastatin-lactone / ortho-hydroxy-atorvastatin lactone [cytosol]. uptake of 2-hydroxy-atorvastatin-lactone into hepatocytes, encoded by SLCO1B1 or SLCO2B1. Closed in the default model.
- 2-hydroxy-atorvastatin-lactone / ortho-hydroxy-atorvastatin lactone [cytosol] => 2-hydroxy-atorvastatin-lactone / ortho-hydroxy-atorvastatin lactone [extracellular]. efflux of 2-hydroxy-atorvastatin-lactone into portal blood, no gene assigned. PMID 14531725, 9804052, 12036392, 18720283. Closed in the default model.
- H+ + NADPH + O2 + atorvastatin-acid => H2O + NADP+ + 4-hydroxy-atorvastatin-acid / para-hydroxy-atorvastatin acid in the endoplasmic reticulum. oxidation of atorvastatin acid to 4-hydroxy-atorvastatin-acid in hepatocytes (EC 1.14.13.-, 1.14.14.1), encoded by CYP3A5 or CYP2C8 or CYP3A4. PMID 14531725, 9804052, 12036392, 15998357, 16388406, 18720283. Closed in the default model.
- 4-hydroxy-atorvastatin-acid / para-hydroxy-atorvastatin acid [endoplasmic reticulum] => 4-hydroxy-atorvastatin-acid / para-hydroxy-atorvastatin acid [cytosol]. 4HATVACIDitr, no gene assigned. Closed in the default model.
- ATP [cytosol] + H2O [cytosol] + 4-hydroxy-atorvastatin-acid / para-hydroxy-atorvastatin acid [cytosol] => ADP [cytosol] + H+ [cytosol] + Pi [cytosol] + 4-hydroxy-atorvastatin-acid / para-hydroxy-atorvastatin acid [extracellular]. efflux of 4-hydroxy-atorvastatin-acid into bile, encoded by ABCC2 or ABCB1. PMID 17470524, 16258024. Closed in the default model.
- HCO3- [cytosol] + 4-hydroxy-atorvastatin-acid / para-hydroxy-atorvastatin acid [extracellular] => HCO3- [extracellular] + 4-hydroxy-atorvastatin-acid / para-hydroxy-atorvastatin acid [cytosol]. uptake of 4-hydroxy-atorvastatin-acid into hepatocytes, encoded by SLCO1B1 or SLCO2B1. Closed in the default model.
- 4-hydroxy-atorvastatin-acid / para-hydroxy-atorvastatin acid [cytosol] => 4-hydroxy-atorvastatin-acid / para-hydroxy-atorvastatin acid [extracellular]. efflux of 4-hydroxy-atorvastatin-acid into portal blood, no gene assigned. PMID 14531725, 9804052, 12036392, 18720283. Closed in the default model.
- ATP + 4-hydroxy-atorvastatin-acid / para-hydroxy-atorvastatin acid => AMP + PPi + 4-hydroxy-atorvastatin-lactone / para-hydroxy-atorvastatin lactone in the cytosol. conversion of 4-hydroxy-atorvastatin-lactone to its acid form in hepatocytes, no gene assigned. PMID 11038166, 14531725, 11950779. Closed in the default model.
- H2O + 4-hydroxy-atorvastatin-lactone / para-hydroxy-atorvastatin lactone => H+ + 4-hydroxy-atorvastatin-acid / para-hydroxy-atorvastatin acid in the cytosol. conversion of 4-hydroxy-atorvastatin-lactone to its acid form in hepatocytes (EC 3.1.1.2), encoded by PON3. PMID 11038166, 14531725, 11950779. Closed in the default model.
- ATP [cytosol] + H2O [cytosol] + 4-hydroxy-atorvastatin-lactone / para-hydroxy-atorvastatin lactone [cytosol] => ADP [cytosol] + H+ [cytosol] + Pi [cytosol] + 4-hydroxy-atorvastatin-lactone / para-hydroxy-atorvastatin lactone [extracellular]. efflux of 4-hydroxy-atorvastatin-lactone into bile, encoded by ABCC2 or ABCB1. PMID 17470524, 16258024. Closed in the default model.
- HCO3- [cytosol] + 4-hydroxy-atorvastatin-lactone / para-hydroxy-atorvastatin lactone [extracellular] => HCO3- [extracellular] + 4-hydroxy-atorvastatin-lactone / para-hydroxy-atorvastatin lactone [cytosol]. uptake of 4-hydroxy-atorvastatin-lactone into hepatocytes, encoded by SLCO1B1 or SLCO2B1. Closed in the default model.
- 4-hydroxy-atorvastatin-lactone / para-hydroxy-atorvastatin lactone [cytosol] => 4-hydroxy-atorvastatin-lactone / para-hydroxy-atorvastatin lactone [extracellular]. efflux of 4-hydroxy-atorvastatin-lactone into portal blood, no gene assigned. PMID 14531725, 9804052, 12036392, 18720283. Closed in the default model.
- UDP-glucuronate + atorvastatin-acid => UDP + atorvastatin-acyl-glucuronide / G2 in the endoplasmic reticulum. glucuronidation of atorvastatin to atorvastatin acyl glucuronide (G2) in hepatocytes (EC 2.4.1.17), encoded by UGT2B7 or UGT1A1 or UGT1A8 or UGT1A3 or UGT1A4. PMID 17470524. Closed in the default model.
- atorvastatin-acyl-glucuronide / G2 => glucuronate + atorvastatin-lactone in the endoplasmic reticulum. spontaneous conversion of glucuronide (G2) to lactone form of atorvastatin, no gene assigned. PMID 17470524. Closed in the default model.
- H+ + NADPH + O2 + atorvastatin-lactone => H2O + NADP+ + 2-hydroxy-atorvastatin-lactone / ortho-hydroxy-atorvastatin lactone in the endoplasmic reticulum. oxidation of atorvastatin lactone to 2-hydroxy-atorvastatin-lactone in hepatocytes (EC 1.14.13.-, 1.14.14.1), encoded by CYP3A5 or CYP3A4. PMID 14531725, 9804052, 12036392, 15998357, 16388406, 18720283. Closed in the default model.
- UDP-glucuronate + 2-hydroxy-atorvastatin-lactone / ortho-hydroxy-atorvastatin lactone => H+ + UDP + 2-hydroxy-atorvastatin-lactone-glucuronide in the endoplasmic reticulum. glucuronidation of 2-hydroxy-atorvastatin-lactone in hepatocytes (EC 2.4.1.17), encoded by UGT1A3 or UGT1A4. PMID 17470524, 16258024. Closed in the default model.
- 2-hydroxy-atorvastatin-lactone-glucuronide [endoplasmic reticulum] => 2-hydroxy-atorvastatin-lactone-glucuronide [cytosol]. 2HATVLACGLUCitr, no gene assigned. Closed in the default model.
- ATP [cytosol] + H2O [cytosol] + 2-hydroxy-atorvastatin-lactone-glucuronide [cytosol] => ADP [cytosol] + H+ [cytosol] + Pi [cytosol] + 2-hydroxy-atorvastatin-lactone-glucuronide [extracellular]. efflux of 2-hydroxy-atorvastatin-lactone-glucuronide into bile, encoded by ABCC2 or ABCB1. PMID 17470524, 16258024. Closed in the default model.
- H+ + NADPH + O2 + atorvastatin-lactone => H2O + NADP+ + 4-hydroxy-atorvastatin-lactone / para-hydroxy-atorvastatin lactone in the endoplasmic reticulum. oxidation of atorvastatin lactone to 4-hydroxy-atorvastatin-lactone in hepatocytes (EC 1.14.13.-, 1.14.14.1), encoded by CYP3A5 or CYP3A4. PMID 14531725, 9804052, 12036392, 15998357, 16388406, 18720283. Closed in the default model.
- 4-hydroxy-atorvastatin-lactone / para-hydroxy-atorvastatin lactone [endoplasmic reticulum] => 4-hydroxy-atorvastatin-lactone / para-hydroxy-atorvastatin lactone [cytosol]. 4HATVLACitr, no gene assigned. Closed in the default model.
- UDP-glucuronate + atorvastatin-lactone => H+ + UDP + atorvastatin-lactone-ether-glucuronide / G3 in the endoplasmic reticulum. glucuronidation of atorvastatin lactone to atorvastain lactone ether glucuronide (G3) in hepatocytes (EC 2.4.1.17), encoded by UGT2B7 or UGT1A1 or UGT1A8 or UGT1A3 or UGT1A4. PMID 17470524. Closed in the default model.
- H2O + atorvastatin-lactone-ether-glucuronide / G3 => glucuronate + atorvastatin-lactone in the endoplasmic reticulum. spontaneous conversion of atorvastain lactone ether glucuronide (G3) to atorvastatin-lactone in hepatocytes, no gene assigned. PMID 17470524. Closed in the default model.
- 2 UDP-glucuronate + atorvastatin-acid => 2 H+ + 2 UDP + atorvastatin-ether-glucuronide -G1 in the endoplasmic reticulum. glucuronidation of atorvastatin to atorvastatin ether glucuronide (G1) in hepatocytes (EC 2.4.1.17), encoded by UGT1A9 or UGT1A3 or UGT1A4. PMID 17470524. Closed in the default model.
- 2 H2O + atorvastatin-ether-glucuronide -G1 => 2 glucuronate + atorvastatin-acid in the endoplasmic reticulum. spontaneous conversion of atorvastatin ether glucuronide (G1) to atorvastatin-acid, no gene assigned. PMID 17470524. Closed in the default model.
- ATP [cytosol] + H2O [cytosol] + atorvastatin-lactone [cytosol] => ADP [cytosol] + H+ [cytosol] + Pi [cytosol] + atorvastatin-lactone [extracellular]. efflux of atorvastatin lactone by P-gp from the enterocytes into lumen (EC 3.6.3.44), encoded by ABCB1. PMID 15616150. Closed in the default model.
- HCO3- [cytosol] + atorvastatin-lactone [extracellular] => HCO3- [extracellular] + atorvastatin-lactone [cytosol]. uptake of atorvastatin-lactone into hepatocytes, encoded by SLCO1B1 or SLCO2B1. Closed in the default model.
- atorvastatin-lactone [cytosol] => atorvastatin-lactone [endoplasmic reticulum]. ATVLACitr, no gene assigned. Closed in the default model.
- atorvastatin-lactone [extracellular] => atorvastatin-lactone [cytosol]. passive diffusion of atorvastatin lactone into hepatocytes, no gene assigned. PMID 21710988, 14531725. Closed in the default model.
- rosuvastatin [cytosol] => rosuvastatin [endoplasmic reticulum]. RSVitr, no gene assigned. Closed in the default model.
- H+ + NADPH + O2 + 2 SAH + rosuvastatin => H2O2 + NADP+ + 2 SAM + N-desmethyl-rosuvastatin in the endoplasmic reticulum. demethylation of rosuvastatin in hepatocytes (EC 1.14.13.-), encoded by CYP2C9 or CYP2C19. PMID 14693307, 11256847, 22108655. Closed in the default model.
- 2 UDP-glucuronate + rosuvastatin => 2 UDP + rosuvastatin-glucuronide in the endoplasmic reticulum. glucuronidation of rosuvastatin in hepatocytes, no gene assigned. PMID 14693307, 11256847, 22108655. Closed in the default model.
- rosuvastatin-glucuronide => 2 glucuronate + rosuvastatin-5S-lactone in the endoplasmic reticulum. spontaneous conversion to rosuvastatin-5S-lactone in hepatocytes, no gene assigned. PMID 14693307, 11256847, 22108655, 11950779, 15801541. Closed in the default model.
- 2 H2O + rosuvastatin-glucuronide => 2 glucuronate + 2 H+ + rosuvastatin in the endoplasmic reticulum. beta-glucuronidase of rosuvastatin-glucuronide in hepatocytes, no gene assigned. PMID 14693307, 11256847, 22108655, 11950779, 15801541. Closed in the default model.
- ATP [cytosol] + H2O [cytosol] + thiomethyl-sulphoxide-acetaminophen-glucuronide [cytosol] => ADP [cytosol] + H+ [cytosol] + Pi [cytosol] + thiomethyl-sulphoxide-acetaminophen-glucuronide [extracellular]. efflux of thiomethyl-sulphoxide-acetaminophen-glucuronide into hepatic vein, no gene assigned. PMID 1026559, 11215692. Closed in the default model.
- 3-alpha-iso-pravastatin [endoplasmic reticulum] => 3-alpha-iso-pravastatin [cytosol]. 3ISPVSitr, no gene assigned. Closed in the default model.
- 3-hydroxy-acetaminophen [cytosol] => 3-hydroxy-acetaminophen [endoplasmic reticulum]. 3OHACMPitr, no gene assigned. Closed in the default model.
- 5-hydroxy-fluvastatin-glucuronide [cytosol] => 5-hydroxy-fluvastatin-glucuronide [endoplasmic reticulum]. 5OHFVSGLUitr, no gene assigned. Closed in the default model.
- 6'-beta-carboxy-simvastatin-lactone form [cytosol] => 6'-beta-carboxy-simvastatin-lactone form [endoplasmic reticulum]. 6CSMVitr, no gene assigned. Closed in the default model.
- 6'-beta-hydroxy-methyl-simvastatin-lactone form [cytosol] => 6'-beta-hydroxy-methyl-simvastatin-lactone form [endoplasmic reticulum]. 6HMSMVitr, no gene assigned. Closed in the default model.
- 6-hydroxy-fluvastatin [cytosol] => 6-hydroxy-fluvastatin [endoplasmic reticulum]. 6OHFVSitr, no gene assigned. Closed in the default model.
- 6-hydroxy-fluvastatin-glucuronide [cytosol] => 6-hydroxy-fluvastatin-glucuronide [endoplasmic reticulum]. 6OHFVSGLUitr, no gene assigned. Closed in the default model.
- AM1Ac (cyclosporine) [cytosol] => AM1Ac (cyclosporine) [endoplasmic reticulum]. AM1ACCSitr, no gene assigned. Closed in the default model.
- AM1c-glucuronide (cyclosporine) [cytosol] => AM1c-glucuronide (cyclosporine) [endoplasmic reticulum]. AM1CGLCitr, no gene assigned. Closed in the default model.
- S-carboxy ibuprofen glucuronide [cytosol] => S-carboxy ibuprofen glucuronide [endoplasmic reticulum]. CARIBUPGLU_Sitr, no gene assigned. Closed in the default model.
- cerivastatin-M31 [cytosol] => cerivastatin-M31 [endoplasmic reticulum]. CRVSM31itr, no gene assigned. Closed in the default model.
- deoxy-fluvastatin-dinor [cytosol] => deoxy-fluvastatin-dinor [peroxisome]. DEOXFVSitx, no gene assigned. Closed in the default model.
- N-desisopropyl-fluvastatin [cytosol] => N-desisopropyl-fluvastatin [endoplasmic reticulum]. DESFVSitr, no gene assigned. Closed in the default model.
- 31-O-Desmethyl,19-Hydroxy,37, 39-Epoxy-tacrolimus [cytosol] => 31-O-Desmethyl,19-Hydroxy,37, 39-Epoxy-tacrolimus [endoplasmic reticulum]. EPOXTACitr, no gene assigned. Closed in the default model.
- des-isopropyl-dihydro-fluvastatin-tetranor [cytosol] => des-isopropyl-dihydro-fluvastatin-tetranor [endoplasmic reticulum]. FVSTETitr, no gene assigned. Closed in the default model.
- UDP-glucuronate + des-isopropyl-dihydro-fluvastatin-tetranor => H+ + UDP + des-isopropyl-dihydro-fluvastatin-tetranor-glucuronide in the endoplasmic reticulum. glucuronidation of des-isopropyl-dihydro-fluvastatin-tetranor, no gene assigned. PMID 8104114. Closed in the default model.
- des-isopropyl-dihydro-fluvastatin-tetranor-glucuronide [cytosol] => des-isopropyl-dihydro-fluvastatin-tetranor-glucuronide [endoplasmic reticulum]. FVSTETGLUitr, no gene assigned. Closed in the default model.
- glucuronide-conjugate of 3-methoxy-acetaminophen [cytosol] => glucuronide-conjugate of 3-methoxy-acetaminophen [endoplasmic reticulum]. GLC3MEACPitr, no gene assigned. Closed in the default model.
- glucuronide-thiomethyl-acetaminophen conjugate [cytosol] => glucuronide-thiomethyl-acetaminophen conjugate [endoplasmic reticulum]. GTACMPitr, no gene assigned. Closed in the default model.